NT5023 (franciscozorrilla/melanie_screen_GEMs): Exchange and demand reactions
Organism: an organism or community that the file does not name
174 reactions.

Boundary reactions, extracellular space, both ways: (S)-Propane-1,2-diol; D-Glucose; H2O; H+; Bicarbonate; 2 Hydroxymethyl phenol; 2-Phosphoglycolate; L-Leucine; 3 Hydroxyphenylacetic acid; 3-Oxoadipate; L-Alanine; Chloride; 5-Methylthio-D-ribose; Dextrin; L-Arabinose; Acetaldehyde; N-Acetyl-D-glucosamine; Choline; N-Acetyl-D-mannosamine; N-Acetylneuraminate; Phosphate; Riboflavin; R Acetoin; Inosine; Ammonium; D-Alanyl-D-alanine; D-Alanine; L-Glutamine; Glycine; L-Serine; L-Threonine; L-Arginine; AMP; Cys-Gly; Maltose; Maltotriose; N-Acetyl-D-glucosamine(anhydrous)N-Acetylmuramic acid; Fe3+; Arbutin; L-Lysine; Ornithine; L-Aspartate; L-Phenylalanine; Potassium; L-Proline; Beta-Alanine; Cellobiose; Benzoate; Calcium; Citrate; Magnesium; Mn2+; Co2+; Zinc; Succinate; CMP; CO2; Cu2+; O2; L-Glutamate; DCMP; Deoxycytidine; 2-Dehydro-3-deoxy-D-gluconate; DGMP; Deoxyguanosine; DTMP; Ethanolamine; Fe2+; Enterochelin; Fe-enterobactin; Folate; D-Fructose; Sn-Glycero-3-phosphocholine; Sn-Glycero-3-phosphoethanolamine; Glycerophosphoglycerol; Sn-Glycero-3-phospho-1-inositol; D-Galactose; Galactomannan(n=6 repeat units mannose, alpha-1,4 man); Galactitol; D-Glucosamine 6-phosphate; D-Glucosamine; Reduced glutathione; D-Glucuronate; Beta-1,3/1,4-glucan (Barley, n=4, Glc beta1->3,4 Glc); Glycerol 3-phosphate; Glycine betaine; Glycerol 2-phosphate; Glycolate; Glycerol; 4-Amino-4-deoxy-L-arabinose modified core oligosaccharide lipid A (G. metallireducens, variant 2); Guanine; Hydrogen sulfide; Protoheme; L-Histidine; L-Homoserine; 4-Hydroxyphenylacetate; Hydroquinone; Hypoxanthine; Hexanoate (n-C6:0); Taurine; L-Isoleucine; IMP; Myo-Inositol; Alpha L Arabinan; Lactose; L-Cysteate; L-Lactate; Laminaribiose; Maltoheptaose; Maltohexaose; Maltopentaose; Maltotetraose; D-Mannose 6-phosphate; D-Mannose; Two linked disacharide pentapeptide murein units (uncrosslinked, middle of chain); Two disacharide linked murein units, pentapeptide crosslinked tetrapeptide (A2pm->D-ala) (middle of chain); Two disacharide linked murein units, pentapeptide corsslinked tripeptide (A2pm->A2pm) (middle of chain); Three disacharide linked murein units (pentapeptide crosslinked tetrapeptide (A2pm->D-ala) tetrapeptide corsslinked tetrapeptide (A2pm->D-ala)) (middle of chain); Melibiose; L-Methionine; L Methionine S oxide; L methionine R oxide; D-Mannitol; Molybdate; Undecaprenyl-diphospho-N-acetylmuramoyl-(N-acetylglucosamine)-L-ala-D-glu-meso-2,6-diaminopimeloyl-D-ala-D-ala; Undecaprenyl diphosphate; Methanesulfonate; Nitrite; UMP; Nitrate; Nitric oxide; Undecaprenyl diphosphate galactose-rhamnose-mannose-abequose-acetyl; Phthiocerol dimycocerosate A (Mtb); (R)-Pantothenate; Propionate (n-C3:0); Phosphonate; Putrescine; Sulfate; L-Tryptophan; L-Tyrosine; L-Valine; Raffinose; Spermidine; Urea; D-Ribose; L-Rhamnose; Salmochelin-S4-Fe-III; Salmochelin-S4; Salicin; D-Sorbitol.

Boundary reactions, extracellular space, both ways: Shikimate; Sulfite; L Sorbose; Sulfur; Sucrose; Thiamin; Trehalose; Thiosulfate; Undecaprenyl phosphate; Uracil; Xanthine; Xanthosine 5'-phosphate; Xanthosine; Xylan (4 backbone units, 1 glcur side chain); D-Xylose; Xylobiose.

Boundary reactions, cytosol, leaves the system: 2-Octaprenyl-6-hydroxyphenol; P-Cresol; 4-Hydroxy-benzyl alcohol; 5'-deoxyribose; Aminoacetaldehyde; Lipoate (protein bound); Molybdate; (2R,4S)-2-methyl-2,3,3,4-tetrahydroxytetrahydrofuran.